One subsystem of 16bestgem Phytophthora infestans, a genome-scale metabolic model of Phytophthora infestans: 5 reactions and 23 genes.

1. (R)-Mevalonate:NADP+ oxidoreductase (CoA acylating)
   2 NADP+ + CoA + (R)-mevalonate <=> 2 H+ + 2 NADPH + (S)-3-hydroxy-3-methylglutaryl-CoA  (cytosol)
   Genes: PITG_16807T0

2. (S)-3-Hydroxy-3-methylglutaryl-CoA acetoacetyl-CoA-lyase
   H2O + acetyl-CoA + acetoacetyl-CoA <=> H+ + CoA + (S)-3-hydroxy-3-methylglutaryl-CoA  (cytosol)
   Genes: (PITG_06952T0) or (PITG_21214T0 and PITG_12495T0) or (PITG_16807T0) or (PITG_02495T0)

3. Acetyl-CoA:acetyl-CoA C-acetyltransferase
   2 acetyl-CoA <=> acetoacetyl-CoA + CoA  (cytosol)
   Genes: (PITG_01208T0) or (PITG_06693T0) or (PITG_06674T0 and PITG_01783T0) or (PITG_07197T0) or (PITG_07953T0) or (PITG_01783T0) or (PITG_19126T0) or (PITG_06674T0) or (PITG_06241T0) or (PITG_22454T0 and PITG_20599T0 and PITG_00613T0)

4. Isopentenyl-diphosphate delta3-delta2-isomerase
   3-methylbut-3-en-1-yl diphosphate <=> prenyl diphosphate  (cytosol)
   Genes: (PITG_16665T0) or (PITG_07637T0 and PITG_14668T0)

5. ATP:(R)-mevalonate 5-phosphotransferase
   (R)-mevalonate + ATP <=> H+ + (R)-5-phosphomevalonate + ADP  (cytosol)
   Genes: (PITG_11028T0) or (PITG_12580T0) or (PITG_05864T0) or (PITG_16855T0)

Subsystem: mevalonate pathway II (archaea)